Aminosugar metabolism in Listeria monocytogenes
Subsystem of Listeria_monocytogenes_SLCC_2540 (opencobra/cobratoolbox), a genome-scale metabolic model of Listeria monocytogenes. It holds 11 reactions and 19 genes.

1. UDP-N-acetylglucosamine diphosphorylase (UAGDP), EC 2.7.7.23
   H+ + UTP + N-Acetyl-D-glucosamine 1-phosphate -> Diphosphate + UDP-N-acetyl-alpha-D-glucosamine(2-)  (cytosol)
   Genes: 879089.6.peg.203

2. UDP-N-acetylglucosamine 2-epimerase (UAG2E), EC 5.1.3.14
   UDP-N-acetyl-alpha-D-glucosamine(2-) <-> UDP-N-acetyl-D-mannosamine  (cytosol)
   Genes: 879089.6.peg.2575

3. beta-1,4-N-acetylmannosaminyltransferase (UACMAMAT)
   Undecaprenyl diphospho N-acetyl-glucosamine + UDP-N-acetyl-D-mannosamine <-> H+ + UDP + N-Acetyl-beta-D-mannosaminyl-1,4-N-acetyl-D- glucosaminyldiphosphoundecaprenol  (cytosol)
   Genes: 879089.6.peg.2558

4. UDP-N-acetyl-D-glucosamine 2-epimerase (Hydrolysis) (UAG2EMA), EC 3.2.1.183, 5.1.3.14, 5.1.3.7
   H2O + UDP-N-acetyl-alpha-D-glucosamine(2-) <-> H+ + UDP + N-acetyl-D-mannosamine  (cytosol)
   Genes: 879089.6.peg.2575

5. N-acetyl-D-mannosamine kinase (AMANK), EC 2.7.1.60
   ATP + N-acetyl-D-mannosamine -> H+ + ADP + N-acetyl-D-mannosamine 6-phosphate(2-)  (cytosol)
   Genes: 879089.6.peg.2819 or 879089.6.peg.2848

6. N-acetylmannosamine 6-phosphate epimerase (AMANAPEr), EC 5.1.3.9
   N-acetyl-D-mannosamine 6-phosphate(2-) <-> N-acetyl-D-glucosamine 6-phosphate(2-)  (cytosol)
   Genes: 879089.6.peg.2853

7. N-acetylglucosamine-6-phosphate deacetylase (AGDC), EC 3.5.1.25
   H2O + N-acetyl-D-glucosamine 6-phosphate(2-) -> acetate + D-Glucosamine 6-phosphate  (cytosol)
   Genes: 879089.6.peg.956 or 879089.6.peg.2203

8. glucosamine-6-phosphate deaminase (G6PDA), EC 3.5.99.6
   H2O + D-Glucosamine 6-phosphate -> Ammonium + D-Fructose 6-phosphate  (cytosol)
   Genes: 879089.6.peg.2393 or 879089.6.peg.876 or 879089.6.peg.2774 or 879089.6.peg.957

9. glutamine-fructose-6-phosphate transaminase (GF6PTA), EC 2.6.1.16
   L-glutamine + D-Fructose 6-phosphate -> L-glutamate(1-) + D-Glucosamine 6-phosphate  (cytosol)
   Genes: 879089.6.peg.2073 or 879089.6.peg.2074 or 879089.6.peg.42 or 879089.6.peg.739

10. UDP-N-acetylglucosamine 4-epimerase (UAG4E), EC 5.1.3.2, 5.1.3.7
   UDP-N-acetyl-alpha-D-glucosamine(2-) <-> UDP-N-acetyl-D-galactosamine(2-)  (cytosol)
   Genes: 879089.6.peg.2513

11. UDP-N-acetylglucosamine 1-carboxyvinyltransferase (EC 2.5.1.7) (UAGCVT_r)
   UDP-N-acetyl-alpha-D-glucosamine(2-) + Phosphoenolpyruvate <-> phosphate + UDP-N-acetyl-3-O-(1-carboxyvinyl)-D-glucosamine  (cytosol)
   Genes: 879089.6.peg.2563 or 879089.6.peg.2590